Chlorocyclohexane and chlorobenzene degradation in Thauera sp. (strain MZ1T)
Subsystem of Path2Models BMID000000140233, a genome-scale metabolic model of Thauera sp. (strain MZ1T). It holds 10 reactions and 11 genes.
The model assigns no subsystems; reactions are grouped by the KEGG pathway of their KEGG reaction, so a group may be only a fragment of its pathway. Arrows are two-way because the pipeline did not curate directions.

reaction | equation | compartment | EC | gene rule | PMID
MNXR60298_i: 4-carboxymethylenebut-2-en-4-olide lactonohydrolase | H2O + trans-dienelactone <-> H(+) + maleylacetate | intracellular | 3.1.1.45 | Tmz1t_0774 or MetaCyc_GHEJ_779_MONOMER | -
MNXR10798_i: 4-Carboxymethylenebut-2-en-4-olide lactonohydrolase | H2O + 4-carboxylatomethylenebut-2-en-4-olide <-> H(+) + maleylacetate | intracellular | 3.1.1.45 | Tmz1t_0774 or MetaCyc_GHEJ_779_MONOMER | -
MNXR60296_i: 4-carboxymethylenebut-2-en-4-olide lactonohydrolase | H2O + 2,5-dichloro-trans-dienelactone <-> H(+) + 2,5-dichloro-4-oxohex-2-enedioate(2-) | intracellular | 3.1.1.45 | Tmz1t_0774 | -
MNXR16163_i: R05511 | H2O + cis-2-chloro-4-carboxylatomethylenebut-2-en-1,4-olide <-> H(+) + 2-chloromaleylacetate | intracellular | 3.1.1.45 | Tmz1t_0774 | -
MNXR41879_i: R05406 | H(+) + 5-Chloro-2-hydroxymuconic semialdehyde <-> 4-chlorocatechol + dioxygen | intracellular | 1.13.11.2 | Tmz1t_3093 or Tmz1t_3109 | -
MNXR61323_i: phenol hydroxylase | H2O + phenol + NAD(+) <-> H(+) + NADH(2-) + benzene + dioxygen | intracellular | 1.14.13.- | Tmz1t_3111 or Tmz1t_3112 or Tmz1t_3113 or Tmz1t_3114 or Tmz1t_3115 or Tmz1t_3116 | -
MNXR11626_i: phenol hydroxylase | H(+) + NADH(2-) + phenol + dioxygen <-> catechol + H2O + NAD(+) | intracellular | 1.14.13.-, 1.14.13.29, 1.14.13.7 | Tmz1t_3111 or Tmz1t_3112 or Tmz1t_3113 or Tmz1t_3114 or Tmz1t_3115 or Tmz1t_3116 | -
MNXR41907_i: Protoanemonin lactonohydrolase | H2O + protoanemonin <-> H(+) + cis-Acetylacrylate | intracellular | 3.1.1.45 | Tmz1t_0774 | -
MNXR61046_i: 2,3,5-trichlorodienelactone lactonohydrolase | H2O + 2,3,5-Trichlorodienelactone <-> H(+) + 2,3,5-trichloromaleylacetic acid | intracellular | 3.1.1.45 | Tmz1t_0774 | -
MNXR9912_i: Chloroacetic acid halidohydrolase | H(+) + glycolate + Cl(-) <-> chloroacetate + H2O | intracellular | 3.8.1.10, 3.8.1.2, 3.8.1.3, 3.8.1.9 | MetaCyc_GHEJ_1619_MONOMER | -